Cardiolipin Biosynthesis CL(10:0/i-13:0/18:0/18:0) (SMP0180721, PW182413)

Organism: Homo sapiens
Category: Metabolic

Description
Cardiolipin (CL) is an important component of the inner mitochondrial membrane where it constitutes about 20% of the total lipid composition. It is essential for the optimal function of numerous enzymes that are involved in mitochondrial energy metabolism (Wikipedia). Cardiolipin biosynthesis occurs mainly in the mitochondria, but there also exists an alternative synthesis route for CDP-diacylglycerol that takes place in the endoplasmic reticulum. This second route may supplement this pathway. All membrane-localized enzymes are coloured dark green in the image. First, dihydroxyacetone phosphate (or glycerone phosphate) from glycolysis is used by the cytosolic enzyme glycerol-3-phosphate dehydrogenase [NAD(+)] to synthesize sn-glycerol 3-phosphate. Second, the mitochondrial outer membrane enzyme glycerol-3-phosphate acyltransferase esterifies an acyl-group to the sn-1 position of sn-glycerol 3-phosphate to form 1-acyl-sn-glycerol 3-phosphate (lysophosphatidic acid or LPA). Third, the enzyme 1-acyl-sn-glycerol-3-phosphate acyltransferase converts LPA into phosphatidic acid (PA or 1,2-diacyl-sn-glycerol 3-phosphate) by esterifying an acyl-group to the sn-2 position of the glycerol backbone. PA is then transferred to the inner mitochondrial membrane to continue cardiolipin synthesis. Fourth, magnesium-dependent phosphatidate cytidylyltransferase catalyzes the conversion of PA into CDP-diacylglycerol. Fifth, CDP-diacylglycerol--glycerol-3-phosphate 3-phosphatidyltransferase synthesizes phosphatidylglycerophosphate (PGP). Sixth, phosphatidylglycerophosphatase and protein-tyrosine phosphatase dephosphorylates PGP to form phosphatidylglycerol (PG). Last, cardiolipin synthase catalyzes the synthesis of cardiolipin by transferring a phosphatidyl group from a second CDP-diacylglycerol to PG. It requires a divalent metal cation cofactor.

Proteins
Glycerol-3-phosphate dehydrogenase [NAD(+)], cytoplasmic (GPD1, P21695); 1-Acyl-sn-glycerol-3-phosphate acyltransferase epsilon (AGPAT5, Q9NUQ2); Phosphatidate cytidylyltransferase 2 (CDS2, O95674); CDP-diacylglycerol--glycerol-3-phosphate 3-phosphatidyltransferase, mitochondrial (PGS1, Q32NB8); Phosphatidylglycerophosphatase and protein-tyrosine phosphatase 1 (PTPMT1, Q8WUK0); Cardiolipin synthase (CRLS1, Q9UJA2); Glycerol-3-phosphate acyltransferase

Genes in the diagram
GPAM

Metabolites
CDP-DG(18:0/18:0); Coenzyme A; Cytidine monophosphate; Cytidine triphosphate; Decanoyl-CoA; Dihydroxyacetone phosphate; Glycerol 3-phosphate; Hydrogen Ion; Isotridecanoyl-CoA; LysoPA(10:0/0:0); NAD; NADH; PA(10:0/i-13:0); PG(16:0/16:0); Phosphate; Pyrophosphate; Water

Reactions among these elements
1. Dihydroxyacetone phosphate + NADH => Glycerol 3-phosphate + NAD; catalyst: Glycerol-3-phosphate dehydrogenase [NAD(+)], cytoplasmic (GPD1)
2. Decanoyl-CoA + Glycerol 3-phosphate => Coenzyme A + LysoPA(10:0/0:0); catalyst: Glycerol-3-phosphate acyltransferase (GPAM), glycerol-3-phosphate acyltransferase
3. LysoPA(10:0/0:0) + Isotridecanoyl-CoA => Coenzyme A + PA(10:0/i-13:0); catalyst: 1-Acyl-sn-glycerol-3-phosphate acyltransferase epsilon

References
PMID 16678169, PMID 21173190, PMID 22409430, PMID 18238778, PMID 16460752, PMID 24549054, PMID 7772607, PMID 14702039, PMID 17974005